Transport, ER membrane to vacuolar membrane in Yarrowia lipolytica CLIB122
Subsystem of blankName (JBiaggi/GECKO), a genome-scale metabolic model of Yarrowia lipolytica CLIB122. It holds 14 reactions.

reaction | equation | compartment | EC | gene rule | PMID
3829g: phosphatidate transport, ER membrane-vacuolar membrane | phosphatidate [endoplasmic reticulum membrane] => phosphatidate [vacuolar membrane] | several | - | - | -
3829g_REV: phosphatidate transport, ER membrane-vacuolar membrane (reversible) | phosphatidate [vacuolar membrane] => phosphatidate [endoplasmic reticulum membrane] | several | - | - | -
3837g: 1-phosphatidyl-1D-myo-inositol transport, ER membrane-vacuolar membrane | 1-phosphatidyl-1D-myo-inositol [endoplasmic reticulum membrane] => 1-phosphatidyl-1D-myo-inositol [vacuolar membrane] | several | - | - | -
3837g_REV: 1-phosphatidyl-1D-myo-inositol transport, ER membrane-vacuolar membrane (reversible) | 1-phosphatidyl-1D-myo-inositol [vacuolar membrane] => 1-phosphatidyl-1D-myo-inositol [endoplasmic reticulum membrane] | several | - | - | -
3845g: phosphatidyl-L-serine transport, ER membrane-vacuolar membrane | phosphatidyl-L-serine [endoplasmic reticulum membrane] => phosphatidyl-L-serine [vacuolar membrane] | several | - | - | -
3845g_REV: phosphatidyl-L-serine transport, ER membrane-vacuolar membrane (reversible) | phosphatidyl-L-serine [vacuolar membrane] => phosphatidyl-L-serine [endoplasmic reticulum membrane] | several | - | - | -
3853g: phosphatidylethanolamine transport, vacuolar membrane-ER membrane | phosphatidylethanolamine [vacuolar membrane] => phosphatidylethanolamine [endoplasmic reticulum membrane] | several | - | - | -
3853g_REV: phosphatidylethanolamine transport, vacuolar membrane-ER membrane (reversible) | phosphatidylethanolamine [endoplasmic reticulum membrane] => phosphatidylethanolamine [vacuolar membrane] | several | - | - | -
3861g: 1-phosphatidyl-1D-myo-inositol 3-phosphate transport, vacuolar membrane-ER membrane | 1-phosphatidyl-1D-myo-inositol 3-phosphate [vacuolar membrane] => 1-phosphatidyl-1D-myo-inositol 3-phosphate [endoplasmic reticulum membrane] | several | - | - | -
3861g_REV: 1-phosphatidyl-1D-myo-inositol 3-phosphate transport, vacuolar membrane-ER membrane (reversible) | 1-phosphatidyl-1D-myo-inositol 3-phosphate [endoplasmic reticulum membrane] => 1-phosphatidyl-1D-myo-inositol 3-phosphate [vacuolar membrane] | several | - | - | -
3941g: 1-phosphatidyl-1D-myo-inositol 3-phosphate transport, vacuolar membrane-Golgi membrane | 1-phosphatidyl-1D-myo-inositol 3-phosphate [vacuolar membrane] => 1-phosphatidyl-1D-myo-inositol 3-phosphate [Golgi membrane] | several | - | - | -
3941g_REV: 1-phosphatidyl-1D-myo-inositol 3-phosphate transport, vacuolar membrane-Golgi membrane (reversible) | 1-phosphatidyl-1D-myo-inositol 3-phosphate [Golgi membrane] => 1-phosphatidyl-1D-myo-inositol 3-phosphate [vacuolar membrane] | several | - | - | -
3949g: 1-phosphatidyl-1D-myo-inositol 3,5-bisphosphate transport, vacuolar membrane-cell envelope | 1-phosphatidyl-1D-myo-inositol 3,5-bisphosphate [vacuolar membrane] => 1-phosphatidyl-1D-myo-inositol 3,5-bisphosphate [cell envelope] | several | - | - | -
3949g_REV: 1-phosphatidyl-1D-myo-inositol 3,5-bisphosphate transport, vacuolar membrane-cell envelope (reversible) | 1-phosphatidyl-1D-myo-inositol 3,5-bisphosphate [cell envelope] => 1-phosphatidyl-1D-myo-inositol 3,5-bisphosphate [vacuolar membrane] | several | - | - | -